One subsystem of blankName (saracardoso/Metabolic_Models), a genome-scale metabolic model of Homo sapiens: 6 reactions and 3 genes.

reaction | equation | compartment | EC | gene rule | PMID
MAR08744 | H2O + thiamin-PP => H+ + Pi + thiamin-P | mitochondria | - | NTPCR | - Closed in the default model.
MAR04204 | ATP + thiamin => AMP + H+ + thiamin-PP | cytosol | 2.7.6.2 | TPK1 | -
MAR04206 | ATP + thiamin-PP => ADP + thiamin-PPP | cytosol | 2.7.6.2 | TPK1 | -
MAR04207 | H2O + thiamin-PPP => H+ + Pi + thiamin-PP | cytosol | 3.6.1.28 | THTPA | - Closed in the default model.
MAR04208 | H2O + thiamin-PP => H+ + Pi + thiamin-P | cytosol | 3.6.1.15 | NTPCR | - Closed in the default model.
MAR08748 | H2O + thiamin-P => Pi + thiamin | cytosol | - | - | - Closed in the default model.

Subsystem: Thiamine metabolism